Glycine, serine and threonine metabolism in Magnetospirillum gryphiswaldense MSR-1 v2
Subsystem of KBase model GCF_000513295.1, a genome-scale metabolic model of Magnetospirillum gryphiswaldense MSR-1 v2. It holds 20 reactions and 23 genes.
The model file names no subsystems; reactions are grouped by the subsystem or pathway that their identifiers have in BiGG, VMH, KEGG or MetaCyc, so a group may be only a fragment of its pathway.

reaction | equation | compartment | EC | gene rule | PMID
ATP:L-aspartate 4-phosphotransferase | ATP + L-Aspartate ⇌ ADP + 4-Phospho-L-aspartate | cytosol | 2.7.2.4 | MGMSR_RS18435 | -
L-Aspartate-4-semialdehyde:NADP+ oxidoreductase (phosphorylating) | NADPH + H+ + 4-Phospho-L-aspartate → NADP + Phosphate + L-Aspartate4-semialdehyde | cytosol | 1.2.1.11 | MGMSR_RS20670 | -
L-Homoserine:NAD+ oxidoreductase | NAD + L-Homoserine ⇌ NADH + H+ + L-Aspartate4-semialdehyde | cytosol | 1.1.1.3 | MGMSR_RS19565 and MGMSR_RS02380 | -
L-Homoserine:NADP+ oxidoreductase | NADP + L-Homoserine ⇌ NADPH + H+ + L-Aspartate4-semialdehyde | cytosol | 1.1.1.3 | MGMSR_RS19565 and MGMSR_RS02380 | -
ATP:(R)-glycerate 3-phosphotransferase | ATP + Glycerate ⇌ ADP + H+ + 3-Phosphoglycerate | cytosol | 2.7.1.31 | MGMSR_RS03470 | -
3-Phospho-D-glycerate:NAD+ 2-oxidoreductase | NAD + 3-Phosphoglycerate ⇌ NADH + H+ + 3-Phosphonooxypyruvate | cytosol | 1.1.1.95 | MGMSR_RS16665 and MGMSR_RS04615 and MGMSR_RS08225 | -
3-Phosphoserine:2-oxoglutarate aminotransferase | 2-Oxoglutarate + phosphoserine ⇌ L-Glutamate + 3-Phosphonooxypyruvate | cytosol | 2.6.1.52 | MGMSR_RS08230 | -
D-Glycerate:NADP+ 2-oxidoreductase | NADP + Glycerate ⇌ NADPH + H+ + Hydroxypyruvate | cytosol | 1.1.1.79, 1.1.1.81 | MGMSR_RS19070 | -
L-Serine:pyruvate aminotransferase | Pyruvate + L-Serine ⇌ L-Alanine + Hydroxypyruvate | cytosol | 2.6.1.51 | MGMSR_RS01140 | -
D-Glycerate:NAD+ 2-oxidoreductase | NAD + Glycerate ⇌ NADH + H+ + Hydroxypyruvate | cytosol | 1.1.1.26, 1.1.1.29, 1.1.1.81 | MGMSR_RS19070 | -
ATP:L-homoserine O-phosphotransferase | ATP + L-Homoserine ⇌ ADP + H+ + O-Phospho-L-homoserine | cytosol | 2.7.1.39 | MGMSR_RS13900 | -
O-phospho-L-homoserine phosphate-lyase (adding water;L-threonine-forming) | H2O + O-Phospho-L-homoserine → Phosphate + L-Threonine | cytosol | 4.2.3.1, 4.2.99.2 | MGMSR_RS14970 | -
O-phospho-L-serine phosphohydrolase | H2O + phosphoserine → Phosphate + L-Serine | cytosol | 3.1.3.3 | MGMSR_RS02205 | -
5,10-Methylenetetrahydrofolate:glycine hydroxymethyltransferase | H2O + Glycine + 5-10-Methylenetetrahydrofolate ⇌ L-Serine + Tetrahydrofolate | cytosol | 2.1.2.1 | MGMSR_RS05695 | -
L-serine hydro-lyase [adding 1-C-(indol-3-yl)glycerol 3-phosphate; L-tryptophan and glyceraldehyde-3-phosphate-forming] | L-Serine + Indoleglycerol phosphate → H2O + L-Tryptophan + Glyceraldehyde3-phosphate | cytosol | 4.2.1.20 | MGMSR_RS08500 and MGMSR_RS08495 | -
S-aminomethyldihydrolipoylprotein:(6S)-tetrahydrofolate aminomethyltransferase (ammonia-forming) | Tetrahydrofolate + S-Aminomethyldihydrolipoylprotein → NH3 + 5-10-Methylenetetrahydrofolate + Dihydrolipolprotein | cytosol | 2.1.2.10 | MGMSR_RS13880 and MGMSR_RS13875 | -
dihydrolipoylprotein:NAD+ oxidoreductase | NAD + Dihydrolipolprotein ⇌ NADH + H+ + Lipoylprotein | cytosol | 1.8.1.4 | MGMSR_RS13875 or (MGMSR_RS13875 and MGMSR_RS13870 and MGMSR_RS13865) | -
glycine:lipoylprotein oxidoreductase (decarboxylating and acceptor-aminomethylating) | Glycine + H+ + Lipoylprotein → CO2 + S-Aminomethyldihydrolipoylprotein | cytosol | 1.4.4.2 | MGMSR_RS13865 or MGMSR_RS13870 | -
Succinyl-CoA:glycine C-succinyl-transferase(decarboxylating) | Glycine + H+ + Succinyl-CoA → CoA + CO2 + 5-Aminolevulinate | cytosol | 2.3.1.37 | MGMSR_RS01495 | -
L-cystathionine cysteine-lyase (deaminating; 2-oxobutanoate-forming) | H2O + Cystathionine → NH3 + L-Cysteine + 2-Oxobutyrate | cytosol | 4.4.1.1 | MGMSR_RS13470 | -

Genes: MGMSR_RS13875, MGMSR_RS13870, MGMSR_RS13865, MGMSR_RS18435, MGMSR_RS03470, MGMSR_RS05695, MGMSR_RS19565, MGMSR_RS02380, MGMSR_RS20670, MGMSR_RS19070, MGMSR_RS01140, MGMSR_RS13900, MGMSR_RS02205, MGMSR_RS14970, MGMSR_RS01495, MGMSR_RS16665, MGMSR_RS04615, MGMSR_RS08225, MGMSR_RS13880, MGMSR_RS13470, MGMSR_RS08500, MGMSR_RS08495, MGMSR_RS08230